Biosynthesis of unsaturated fatty acids in Legionella pneumophila str. Corby
Subsystem of 400673.7 (emmamglass/PATHGENN), a genome-scale metabolic model of Legionella pneumophila str. Corby. It holds 3 reactions and 8 genes.
The model file names no subsystems; reactions are grouped by the subsystem or pathway that their identifiers have in BiGG, VMH, KEGG or MetaCyc, so a group may be only a fragment of its pathway.
The model names genes by KEGG entries, such as fll:EI427_03530. These are probably homologs, not this organism's own genes.

1. rxn07573 (rxn07573_c), EC 1.1.1.-
   3-Oxostearoyl-CoA + NADPH + H+ <=> 3-Hydroxystearoyl-CoA + NADP  (cytosol)
   Genes: fll:EI427_03530 or mesq:C7H62_0378 or lpn:lpg1395 or smul:SMUL_3179 or aalg:AREALGSMS7_02895 or lpc:LPC_1699 or mcw:A8L33_07750

2. rxn07725 (rxn07725_c), EC 4.2.1.-
   (6Z,9Z,12Z,15Z,18Z,21Z)-3-Hydroxytetracosahexa-6,9,12,15,18,21- enoyl-CoA <=> (2E,6Z,9Z,12Z,15Z,18Z,21Z)-Tetracosahepta-2,6,9,12,15,18,21-enoyl- CoA + H2O  (cytosol)
   Genes: lpc:LPC_1023

3. rxn07741 (rxn07741_c), EC 4.2.1.-
   (6Z,9Z,12Z,15Z,18Z)-3-Hydroxytetracosapenta-6,9,12,15,18-enoyl-CoA <=> (2E,6Z,9Z,12Z,15Z,18Z)-Tetracosahexa-2,6,9,12,15,18-enoyl-CoA + H2O  (cytosol)
   Genes: lpc:LPC_1023

Genes: fll:EI427_03530, mesq:C7H62_0378, lpn:lpg1395, smul:SMUL_3179, aalg:AREALGSMS7_02895, lpc:LPC_1699, mcw:A8L33_07750, lpc:LPC_1023